Cardiolipin Biosynthesis CL(16:0/16:0/18:0/18:1(11Z)) (SMP0068427, PW069440)

Organism: Mus musculus
Category: Metabolic

Description
Cardiolipin (CL) is an important component of the inner mitochondrial membrane where it constitutes about 20% of the total lipid composition. It is essential for the optimal function of numerous enzymes that are involved in mitochondrial energy metabolism (Wikipedia). Cardiolipin biosynthesis occurs mainly in the mitochondria, but there also exists an alternative synthesis route for CDP-diacylglycerol that takes place in the endoplasmic reticulum. This second route may supplement this pathway. All membrane-localized enzymes are coloured dark green in the image. First, dihydroxyacetone phosphate (or glycerone phosphate) from glycolysis is used by the cytosolic enzyme glycerol-3-phosphate dehydrogenase [NAD(+)] to synthesize sn-glycerol 3-phosphate. Second, the mitochondrial outer membrane enzyme glycerol-3-phosphate acyltransferase esterifies an acyl-group to the sn-1 position of sn-glycerol 3-phosphate to form 1-acyl-sn-glycerol 3-phosphate (lysophosphatidic acid or LPA). Third, the enzyme 1-acyl-sn-glycerol-3-phosphate acyltransferase converts LPA into phosphatidic acid (PA or 1,2-diacyl-sn-glycerol 3-phosphate) by esterifying an acyl-group to the sn-2 position of the glycerol backbone. PA is then transferred to the inner mitochondrial membrane to continue cardiolipin synthesis. Fourth, magnesium-dependent phosphatidate cytidylyltransferase catalyzes the conversion of PA into CDP-diacylglycerol. Fifth, CDP-diacylglycerol--glycerol-3-phosphate 3-phosphatidyltransferase synthesizes phosphatidylglycerophosphate (PGP). Sixth, phosphatidylglycerophosphatase and protein-tyrosine phosphatase dephosphorylates PGP to form phosphatidylglycerol (PG). Last, cardiolipin synthase catalyzes the synthesis of cardiolipin by transferring a phosphatidyl group from a second CDP-diacylglycerol to PG. It requires a divalent metal cation cofactor.

Steps
1. NADH + Dihydroxyacetone phosphate + Hydrogen Ion => NAD + Glycerol 3-phosphate; enzyme: Glycerol-3-phosphate dehydrogenase [NAD(+)], cytoplasmic (Gpd1)
2. Palmityl-CoA + Glycerol 3-phosphate => Coenzyme A + LPA(16:0/0:0); enzyme: Glycerol-3-phosphate acyltransferase 1, mitochondrial (Gpam)
3. Palmityl-CoA + LPA(16:0/0:0) => Coenzyme A + PA(16:0/16:0); enzyme: 1-acyl-sn-glycerol-3-phosphate acyltransferase epsilon (Agpat5)
4. Transport: PA(16:0/16:0) [Mitochondrial Outer Membrane] => PA(16:0/16:0) [Mitochondrial Inner Membrane]
5. Cytidine triphosphate + PA(16:0/16:0) => Pyrophosphate + CDP-DG(16:0/16:0); enzyme: Phosphatidate cytidylyltransferase 2 (Cds2); EC 2.7.7.41
6. Glycerol 3-phosphate + CDP-DG(16:0/16:0) => Cytidine monophosphate + PGP(16:0/16:0); enzyme: CDP-diacylglycerol--glycerol-3-phosphate 3-phosphatidyltransferase, mitochondrial (Pgs1); EC 2.7.8.5
7. Water + PGP(16:0/16:0) => PG(16:0/16:0) + Phosphate; enzyme: Phosphatidylglycerophosphatase and protein-tyrosine phosphatase 1 (Ptpmt1)
8. PG(16:0/16:0) + CDP-DG(18:0/18:1(11Z)) => Cytidine monophosphate + CL(16:0/16:0/18:0/18:1(11Z)); enzyme: Cardiolipin synthase (CMP-forming) (Crls1)

Linked pathways
Glycolysis via Dihydroxyacetone phosphate

Proteins
Glycerol-3-phosphate acyltransferase 1, mitochondrial (Gpam, Q61586); Phosphatidylglycerophosphatase and protein-tyrosine phosphatase 1 (Ptpmt1, Q66GT5); CDP-diacylglycerol--glycerol-3-phosphate 3-phosphatidyltransferase, mitochondrial (Pgs1, Q8BHF7); Phosphatidate cytidylyltransferase 2 (Cds2, Q99L43); 1-acyl-sn-glycerol-3-phosphate acyltransferase epsilon (Agpat5, Q9D1E8); Cardiolipin synthase (CMP-forming) (Crls1, Q80ZM8); Glycerol-3-phosphate dehydrogenase [NAD(+)], cytoplasmic (Gpd1, P13707)

Metabolites
CDP-DG(16:0/16:0); CDP-DG(18:0/18:1(11Z)); CL(16:0/16:0/18:0/18:1(11Z)); Coenzyme A; Cytidine monophosphate; Cytidine triphosphate; Dihydroxyacetone phosphate; Glycerol 3-phosphate; Hydrogen Ion; LPA(16:0/0:0); NAD; NADH; PA(16:0/16:0); PG(16:0/16:0); PGP(16:0/16:0); Palmityl-CoA; Phosphate; Pyrophosphate; Water